A KEGG organism pathway
Organism: Escherichia coli O157:H7 EDL933 (EHEC) (Prokaryotes > Bacteria > Enterobacteria > Escherichia)
The steps and any description are KEGG's general ones. This genome's genes are matched to them by orthology.

[Reaction sequence 1]
Step 1: L-Glutamate => 4-Aminobutanoate. L-Glutamate <=> 4-Aminobutanoate + CO2 (R00261, EC 4.1.1.15). Catalysed by glutamate decarboxylase: gadB (Z2215), gadA (Z4930).
Step 2: 4-Aminobutanoate <=> Succinate semialdehyde. 4-Aminobutanoate + 2-Oxoglutarate <=> Succinate semialdehyde + L-Glutamate (R01648, EC 2.6.1.19). Catalysed by 4-aminobutyrate aminotransferase: goaG (Z2486); 4-aminobutyrate aminotransferase / (S)-3-amino-2-methylpropionate transaminase / 5-aminovalerate transaminase: gabT (Z3960).
Step 3: Succinate semialdehyde => Succinate. Succinate semialdehyde + NAD+ + H2O <=> Succinate + NADH + H+ (R00713, EC 1.2.1.16, 1.2.1.24). Catalysed by succinate-semialdehyde dehydrogenase / glutarate-semialdehyde dehydrogenase: gabD (Z3959); succinate-semialdehyde dehydrogenase: yneI (Z2178). Alternatively: Succinate semialdehyde + NADP+ + H2O <=> Succinate + NADPH + H+ (R00714, EC 1.2.1.16, 1.2.1.79). Catalysed by succinate-semialdehyde dehydrogenase / glutarate-semialdehyde dehydrogenase: gabD; succinate-semialdehyde dehydrogenase: yneI.

[Further reactions]
Acetyl-CoA <=> Acetoacetyl-CoA. 2 Acetyl-CoA <=> CoA + Acetoacetyl-CoA (R00238, EC 2.3.1.9). Catalysed by acetyl-CoA C-acetyltransferase: yqeF (Z4164).
Acetoacetyl-CoA <=> Acetoacetate. Acetoacetyl-CoA + Acetate <=> Acetoacetate + Acetyl-CoA (R01359, EC 2.8.3.8). Catalysed by acetate CoA-transferase: ydiF (Z2722).
Succinate <=> Fumarate. Quinone + Succinate <=> Hydroquinone + Fumarate (R02164, EC 1.3.5.1). Catalysed by succinate dehydrogenase flavoprotein subunit: sdhA (Z0877); succinate dehydrogenase iron-sulfur subunit: sdhB (Z0878); succinate dehydrogenase cytochrome b subunit: sdhC (Z0875); succinate dehydrogenase membrane anchor subunit: sdhD (Z0876); succinate dehydrogenase flavoprotein subunit: frdA (Z5762); succinate dehydrogenase iron-sulfur subunit: frdB (Z5760); succinate dehydrogenase subunit C: frdC (Z5759); succinate dehydrogenase subunit D: frdD (Z5758).
(R)-Malate <=> Pyruvate. (R)-Malate + NAD+ <=> Pyruvate + CO2 + NADH + H+ (R00215, EC 1.1.1.83). Catalysed by tartrate dehydrogenase/decarboxylase / D-malate dehydrogenase: yeaU (Z2843).
Pyruvate => Acetyl-CoA. Acetyl-CoA + Formate <=> CoA + Pyruvate (R00212, EC 2.3.1.54). Catalysed by formate C-acetyltransferase: pflB (Z1248), tdcE (Z4466).
Pyruvate => (S)-2-Acetolactate. (S)-2-Acetolactate + CO2 <=> 2 Pyruvate (R00226, EC 2.2.1.6). Catalysed by acetolactate synthase I/II/III large subunit: ilvI (Z0087), ilvB (Z5165), ilvG (Z5279); acetolactate synthase I/III small subunit: ilvH (Z0088), ilvN (Z5164); acetolactate synthase II small subunit: ilvM (Z5280).
Pyruvate => Acetyl-CoA. 2 Reduced ferredoxin + Acetyl-CoA + CO2 + 2 H+ <=> 2 Oxidized ferredoxin + Pyruvate + CoA (R01196, EC 1.2.7.1). Catalysed by pyruvate-ferredoxin/flavodoxin oxidoreductase: ydbK (Z2332).
Butanal => Butanoyl-CoA. Butanal + CoA + NAD+ <=> Butanoyl-CoA + NADH + H+ (R01172, EC 1.2.1.10). Catalysed by acetaldehyde dehydrogenase / alcohol dehydrogenase: adhE (Z2016); acetaldehyde dehydrogenase: mhpF (Z0450).
Butanoyl-CoA <=> Butanoic acid. Butanoyl-CoA + Acetate <=> Butanoic acid + Acetyl-CoA (R01179, EC 2.8.3.8). Catalysed by acetate CoA-transferase: ydiF.
Crotonoyl-CoA <=> (S)-3-Hydroxybutanoyl-CoA. (S)-3-Hydroxybutanoyl-CoA <=> Crotonoyl-CoA + H2O (R03026, EC 4.2.1.17). Catalysed by 3-hydroxyacyl-CoA dehydrogenase / enoyl-CoA hydratase / 3-hydroxybutyryl-CoA epimerase: Z3604; 3-hydroxyacyl-CoA dehydrogenase / enoyl-CoA hydratase / 3-hydroxybutyryl-CoA epimerase / enoyl-CoA isomerase: fadB (Z5367).
(S)-3-Hydroxybutanoyl-CoA <=> Acetoacetyl-CoA. (S)-3-Hydroxybutanoyl-CoA + NAD+ <=> Acetoacetyl-CoA + NADH + H+ (R01975, EC 1.1.1.35). Catalysed by 3-hydroxyacyl-CoA dehydrogenase / enoyl-CoA hydratase / 3-hydroxybutyryl-CoA epimerase: Z3604; 3-hydroxyacyl-CoA dehydrogenase / enoyl-CoA hydratase / 3-hydroxybutyryl-CoA epimerase / enoyl-CoA isomerase: fadB.
(S)-3-Hydroxybutanoyl-CoA <=> (R)-3-Hydroxybutanoyl-CoA (R03276, EC 5.1.2.3). Catalysed by 3-hydroxyacyl-CoA dehydrogenase / enoyl-CoA hydratase / 3-hydroxybutyryl-CoA epimerase: Z3604; 3-hydroxyacyl-CoA dehydrogenase / enoyl-CoA hydratase / 3-hydroxybutyryl-CoA epimerase / enoyl-CoA isomerase: fadB.
4-Hydroxybutanoic acid <=> Succinate semialdehyde. 4-Hydroxybutanoic acid + NAD+ <=> Succinate semialdehyde + NADH + H+ (R01644, EC 1.1.1.61). Catalysed by 4-hydroxybutyrate dehydrogenase / sulfolactaldehyde 3-reductase: yihU (Z5420).

[Compounds on the reference map, across all species]
Pyruvate; Acetyl-CoA; L-Glutamate; 2-Oxoglutarate; Succinate; Succinyl-CoA; Fumarate; Methanol; Butanoyl-CoA; Acetoacetate; Acetone; Succinate semialdehyde; Butanoic acid; Acetoacetyl-CoA; 4-Aminobutanoate; (S)-3-Hydroxy-3-methylglutaryl-CoA; (R)-Malate; Diacetyl; (R)-Acetoin; Crotonoyl-CoA; 4-Hydroxybutanoic acid; (R)-3-Hydroxybutanoate; (S)-3-Hydroxybutanoyl-CoA; Maleic acid; Butanal; (S)-Acetoin; Propan-2-ol; Vinylacetyl-CoA; Glutaconyl-1-CoA; Butanoylphosphate; 2-Hydroxyglutarate; (R,R)-Butane-2,3-diol; (S,S)-Butane-2,3-diol; 2-Hydroxyglutaryl-CoA; (R)-3-Hydroxybutanoyl-CoA; (R)-3-((R)-3-Hydroxybutanoyloxy)butanoate; (S)-2-Acetolactate; 1-Butanol; Poly-beta-hydroxybutyrate; 3-Butynoate; 3-Butyn-1-al; 3-Butyn-1-ol; 4-Hydroxybutyryl-CoA; Methyl acetate; meso-2,3-Butanediol; Propane; Butane

Name of this pathway: Butanoate metabolism - Escherichia coli O157:H7 EDL933 (EHEC)
KEGG pathway ece00650
Class: Metabolism > Carbohydrate metabolism

[Modules complete in this genome]
GABA (gamma-Aminobutyrate) shunt (M00027)

[Related pathways]
Glycolysis / Gluconeogenesis; Citrate cycle (TCA cycle); Alanine, aspartate and glutamate metabolism; Arginine and proline metabolism; Pyruvate metabolism; Vitamin B6 metabolism
